Reactions with no subsystem in an organism or community that the file does not name (part 1 of 4)
Subsystem of unknown_taxon_SEED_model (freiburgermsu/CommScores), a genome-scale metabolic model of an organism or community that the file does not name. It holds 406 reactions and 592 genes.

- ATP + CoA + fa6 -> PPi + AMP + fa6coa in the cytosol. FACOAL160(ISO) (EC 6.2.1.3), encoded by RP2_S7_assembly.RAST.CDS.1841 or RP2_S7_assembly.RAST.CDS.1841_mRNA.
- Glycerol-3-phosphate + fa6coa -> CoA + 1-isohexadecanoyl-sn-glycerol 3-phosphate in the cytosol. isohexadecanoyl-glycerol-3-phosphate O-acyltransferase (EC 2.3.1.15), encoded by RP2_S7_assembly.RAST.CDS.4955 or RP2_S7_assembly.RAST.CDS.4955_mRNA.
- NAD + (S,S)-2,3-Butanediol <-> NADH + H+ + (S)-Acetoin in the cytosol. (S,S)-Butane-2,3-diol:NAD+ oxidoreductase, encoded by RP2_S7_assembly.RAST.CDS.3400 or RP2_S7_assembly.RAST.CDS.3400_mRNA.
- CoA + Myristoyl-ACP <-> Myristoyl-CoA + ACP in the cytosol. Acyl carrier protein acetyltransferase, encoded by RP2_S7_assembly.RAST.CDS.34 or RP2_S7_assembly.RAST.CDS.34_mRNA or RP2_S7_assembly.RAST.CDS.945 or RP2_S7_assembly.RAST.CDS.945_mRNA.
- H2O + Myristoyl-CoA -> CoA + H+ + Myristic acid in the cytosol. myristoyl CoA hydrolase (EC 3.1.2.2), encoded by RP2_S7_assembly.RAST.CDS.2349 or RP2_S7_assembly.RAST.CDS.2349_mRNA.
- H2O + 2-Acyl-sn-glycero-3-phosphoethanolamine tetradecanoyl <-> H+ + Glycerophosphoethanolamine + Myristic acid in the cytosol. Lysophospholipase L2 (2-acylglycerophosphoethanolamine, n-C14:0) (EC 3.1.1.5), encoded by RP2_S7_assembly.RAST.CDS.5053 or RP2_S7_assembly.RAST.CDS.5053_mRNA.
- H2O + 1-Acyl-sn-glycero-3-phosphoethanolamine hexadec-9-enoyl <-> H+ + Glycerophosphoethanolamine + hexadecenoate in the cytosol. Lysophospholipase L1 (2-acylglycerophosphoethanolamine, n-C16:1) (periplasm) (EC 3.1.1.5), encoded by RP2_S7_assembly.RAST.CDS.5053 or RP2_S7_assembly.RAST.CDS.5053_mRNA.
- H2O + 2-Acyl-sn-glycero-3-phosphoethanolamine dodecanoyl <-> H+ + Glycerophosphoethanolamine + ddca in the cytosol. Lysophospholipase L2 (2-acylglycerophosphoethanolamine, n-C12:0) (EC 3.1.1.5), encoded by RP2_S7_assembly.RAST.CDS.5053 or RP2_S7_assembly.RAST.CDS.5053_mRNA.
- H2O + L-2-Lysophosphatidylethanolamine <-> H+ + Glycerophosphoethanolamine + octadecenoate in the cytosol. Lysophospholipase L1 (2-acylglycerophosphoethanolamine, n-C18:1) (periplasm) (EC 3.1.1.5), encoded by RP2_S7_assembly.RAST.CDS.5053 or RP2_S7_assembly.RAST.CDS.5053_mRNA.
- H2O + 2-Acyl-sn-glycero-3-phosphoethanolamine (n-C16:0) <-> H+ + Palmitate + Glycerophosphoethanolamine in the cytosol. Lysophospholipase L2 (2-acylglycerophosphoethanolamine, n-C16:0) (EC 3.1.1.5), encoded by RP2_S7_assembly.RAST.CDS.5053 or RP2_S7_assembly.RAST.CDS.5053_mRNA.
- H2O + 1-hexadecanoyl-sn-glycerol 3-phosphate <-> 2 H+ + Glycerol-3-phosphate + Palmitate in the cytosol. Lysophospholipase L1 (2-acylglycerophosphotidate, n-C16:0) (periplasm) (EC 3.1.1.5), encoded by RP2_S7_assembly.RAST.CDS.5053 or RP2_S7_assembly.RAST.CDS.5053_mRNA.
- Glycerol-3-phosphate + CDP-1,2-diisopentadecanoylglycerol <-> CMP + Diisopentadecanoylphosphatidylglycerophosphate in the cytosol. isopentadecanoyl-CDPdiacylglycerol:sn-glycerol-3-phosphate 3-phosphatidyltransferase (EC 2.7.8.5), encoded by RP2_S7_assembly.RAST.CDS.1736 or RP2_S7_assembly.RAST.CDS.1736_mRNA.
- H2O + Diisopentadecanoylphosphatidylglycerophosphate -> Phosphate + H+ + Diisopentadecanoylphosphatidylglycerol in the cytosol. isopentadecanoyl-Phosphatidylglycerophosphate phosphohydrolase (EC 3.1.3.27), encoded by (RP2_S7_assembly.RAST.CDS.2395 or RP2_S7_assembly.RAST.CDS.2395_mRNA) or (RP2_S7_assembly.RAST.CDS.303 or RP2_S7_assembly.RAST.CDS.303_mRNA).
- Glycerol-3-phosphate + fa4coa -> CoA + 1-anteisopentadecanoyl-sn-glycerol 3-phosphate in the cytosol. anteisopentadecanoyl-glycerol-3-phosphate O-acyltransferase (EC 2.3.1.15), encoded by RP2_S7_assembly.RAST.CDS.4955 or RP2_S7_assembly.RAST.CDS.4955_mRNA.
- Glycerol-3-phosphate + fa11coa -> CoA + 1-isoheptadecanoyl-sn-glycerol 3-phosphate in the cytosol. isoheptadecanoyl-glycerol-3-phosphate O-acyltransferase (EC 2.3.1.15), encoded by RP2_S7_assembly.RAST.CDS.4955 or RP2_S7_assembly.RAST.CDS.4955_mRNA.
- H2O + 2-dodecanoyl-sn-glycerol 3-phosphate <-> 2 H+ + Glycerol-3-phosphate + ddca in the cytosol. Lysophospholipase L2 (2-acylglycerophosphotidate, n-C12:0) (EC 3.1.1.5), encoded by RP2_S7_assembly.RAST.CDS.5053 or RP2_S7_assembly.RAST.CDS.5053_mRNA.
- H2O + 1-dodecanoyl-sn-glycerol 3-phosphate <-> H+ + Glycerol-3-phosphate + ddca in the cytosol. Lysophospholipase L1 (2-acylglycerophosphotidate, n-C12:0) (periplasm) (EC 3.1.1.5), encoded by RP2_S7_assembly.RAST.CDS.5053 or RP2_S7_assembly.RAST.CDS.5053_mRNA.
- H2O + 2-octadec-11-enoyl-sn-glycerol 3-phosphate <-> 2 H+ + Glycerol-3-phosphate + octadecenoate in the cytosol. Lysophospholipase L2 (2-acylglycerophosphotidate, n-C18:1) (EC 3.1.1.5), encoded by RP2_S7_assembly.RAST.CDS.5053 or RP2_S7_assembly.RAST.CDS.5053_mRNA.
- H2O + 1-octadec-11-enoyl-sn-glycerol 3-phosphate <-> 2 H+ + Glycerol-3-phosphate + octadecenoate in the cytosol. Lysophospholipase L1 (2-acylglycerophosphotidate, n-C18:1) (periplasm) (EC 3.1.1.5), encoded by RP2_S7_assembly.RAST.CDS.5053 or RP2_S7_assembly.RAST.CDS.5053_mRNA.
- Glycerol-3-phosphate + CDP-1,2-dianteisopentadecanoylglycerol <-> CMP + Dianteisopentadecanoylphosphatidylglycerophosphate in the cytosol. anteisopentadecanoyl-CDPdiacylglycerol:sn-glycerol-3-phosphate 3-phosphatidyltransferase (EC 2.7.8.5), encoded by RP2_S7_assembly.RAST.CDS.1736 or RP2_S7_assembly.RAST.CDS.1736_mRNA.
- H2O + Dianteisopentadecanoylphosphatidylglycerophosphate -> Phosphate + H+ + Dianteisopentadecanoylphosphatidylglycerol in the cytosol. anteisopentadecanoyl-Phosphatidylglycerophosphate phosphohydrolase (EC 3.1.3.27), encoded by (RP2_S7_assembly.RAST.CDS.2395 or RP2_S7_assembly.RAST.CDS.2395_mRNA) or (RP2_S7_assembly.RAST.CDS.303 or RP2_S7_assembly.RAST.CDS.303_mRNA).
- H+ + Glycerol-3-phosphate + Octadecanoyl-ACP -> ACP + 1-octadecanoyl-sn-glycerol 3-phosphate in the cytosol. glycerol-3-phosphate acyltransferase (C18:0) (EC 2.3.1.15), encoded by RP2_S7_assembly.RAST.CDS.4955 or RP2_S7_assembly.RAST.CDS.4955_mRNA.
- ATP + ACP + hexadecenoate -> PPi + AMP + 2 H+ + Hexadecenoyl-ACP in the cytosol. acyl-[acyl-carrier-protein] synthetase  (n-C16:1) (EC 6.2.1.20), encoded by RP2_S7_assembly.RAST.CDS.3476 or ((RP2_S7_assembly.RAST.CDS.2895 or RP2_S7_assembly.RAST.CDS.2895_mRNA or RP2_S7_assembly.RAST.CDS.2896 or RP2_S7_assembly.RAST.CDS.2896_mRNA or RP2_S7_assembly.RAST.CDS.36 or RP2_S7_assembly.RAST.CDS.36_mRNA) and RP2_S7_assembly.RAST.CDS.3476).
- 2 H+ + Glycerol-3-phosphate + Hexadecenoyl-ACP -> ACP + 1-hexadec-9-enoyl-sn-glycerol 3-phosphate in the cytosol. glycerol-3-phosphate acyltransferase (C16:1) (EC 2.3.1.15), encoded by RP2_S7_assembly.RAST.CDS.4955 or RP2_S7_assembly.RAST.CDS.4955_mRNA.
- ATP + Palmitate + ACP -> PPi + AMP + 2 H+ + Palmitoyl-ACP in the cytosol. palmitate acyl carrier protein ligase (EC 6.2.1.20), encoded by RP2_S7_assembly.RAST.CDS.3476 or RP2_S7_assembly.RAST.CDS.3476.
- 2 H+ + Glycerol-3-phosphate + Palmitoyl-ACP -> ACP + 1-hexadecanoyl-sn-glycerol 3-phosphate in the cytosol. glycerol-3-phosphate acyltransferase (C16:0) (EC 2.3.1.15), encoded by (RP2_S7_assembly.RAST.CDS.4955 or RP2_S7_assembly.RAST.CDS.4955_mRNA) or (RP2_S7_assembly.RAST.CDS.2895 or RP2_S7_assembly.RAST.CDS.2895_mRNA or RP2_S7_assembly.RAST.CDS.2896 or RP2_S7_assembly.RAST.CDS.2896_mRNA or RP2_S7_assembly.RAST.CDS.36 or RP2_S7_assembly.RAST.CDS.36_mRNA).
- ATP + octanoate + ACP -> PPi + AMP + H+ + Octanoyl-ACP in the cytosol. acyl-[acyl-carrier-protein] synthetase  (n-C8:0) (EC 6.2.1.20, 6.2.1.47), encoded by RP2_S7_assembly.RAST.CDS.3476 or RP2_S7_assembly.RAST.CDS.3476.
- ATP + ddca + ACP -> PPi + AMP + H+ + Dodecanoyl-ACP in the cytosol. laurate acyl carrier protein ligase (EC 6.2.1.20), encoded by RP2_S7_assembly.RAST.CDS.3476 and (RP2_S7_assembly.RAST.CDS.2895 or RP2_S7_assembly.RAST.CDS.2895_mRNA or RP2_S7_assembly.RAST.CDS.2896 or RP2_S7_assembly.RAST.CDS.2896_mRNA or RP2_S7_assembly.RAST.CDS.36 or RP2_S7_assembly.RAST.CDS.36_mRNA) and RP2_S7_assembly.RAST.CDS.3476.
- Glycerol-3-phosphate + Dodecanoyl-ACP -> ACP + 1-dodecanoyl-sn-glycerol 3-phosphate in the cytosol. glycerol-3-phosphate acyltransferase (C12:0) (EC 2.3.1.15), encoded by (RP2_S7_assembly.RAST.CDS.4955 or RP2_S7_assembly.RAST.CDS.4955_mRNA) and (RP2_S7_assembly.RAST.CDS.2895 or RP2_S7_assembly.RAST.CDS.2895_mRNA or RP2_S7_assembly.RAST.CDS.2896 or RP2_S7_assembly.RAST.CDS.2896_mRNA or RP2_S7_assembly.RAST.CDS.36 or RP2_S7_assembly.RAST.CDS.36_mRNA).
- ATP + ACP + tetradecenoate -> PPi + AMP + 2 H+ + Tetradecenoyl-ACP in the cytosol. acyl-[acyl-carrier-protein] synthetase  (n-C14:1) (EC 6.2.1.20), encoded by RP2_S7_assembly.RAST.CDS.2895 or RP2_S7_assembly.RAST.CDS.2895_mRNA or RP2_S7_assembly.RAST.CDS.2896 or RP2_S7_assembly.RAST.CDS.2896_mRNA or RP2_S7_assembly.RAST.CDS.36 or RP2_S7_assembly.RAST.CDS.36_mRNA.
- 2 H+ + Glycerol-3-phosphate + Tetradecenoyl-ACP -> ACP + 1-tetradec-7-enoyl-sn-glycerol 3-phosphate in the cytosol. glycerol-3-phosphate acyltransferase (C14:1) (EC 2.3.1.15), encoded by (RP2_S7_assembly.RAST.CDS.4955 or RP2_S7_assembly.RAST.CDS.4955_mRNA) or (RP2_S7_assembly.RAST.CDS.2895 or RP2_S7_assembly.RAST.CDS.2895_mRNA or RP2_S7_assembly.RAST.CDS.2896 or RP2_S7_assembly.RAST.CDS.2896_mRNA or RP2_S7_assembly.RAST.CDS.36 or RP2_S7_assembly.RAST.CDS.36_mRNA).
- 0.0121667 DNA + 0.544167 Protein + 0.191167 mRNA + 0.00160004 CoA + 0.00160004 ACP + 0.00160004 NAD + 0.00160004 NADP + 0.00160004 K+ + 0.00160004 Mg + 0.00160004 fe3 + 0.00160004 Ca2+ + 0.00160004 Cl- + 0.00160004 Co2+ + 0.00160004 Cu2+ + 0.00160004 FAD + 0.00160004 Fe2+ + 0.00160004 Mn2+ + 0.00160004 Sulfate + 0.00160004 Zn2+ + 0.00160004 Pyridoxal phosphate + 0.00160004 Riboflavin + 0.00160004 S-Adenosyl-L-methionine + 0.00160004 10-Formyltetrahydrofolate + 0.00160004 Tetrahydrofolate + 0.00160004 5-Methyltetrahydrofolate + 0.00160004 GSH + 0.00160004 Heme + 0.00160004 Siroheme + 0.00160004 Spermidine + 0.00160004 Putrescine + 0.00160004 TPP + 0.00160004 Ubiquinone-8 + 0.00160004 2-Demethylmenaquinone 8 + 0.00160004 Menaquinone 8 + 0.00160004 Calomide + 0.0248035 Stearoylcardiolipin (B. subtilis) + 0.0248035 Phosphatidylglycerol dioctadecanoyl + 0.0248035 phosphatidylethanolamine dioctadecanoyl + 0.0320793 Lauroyl-KDO2-lipid IV(A) + 0.0320793 Bactoprenyl diphosphate + 0.0320793 Peptidoglycan polymer (n subunits) + 40 ATP + 40 H2O -> 0.00160004 apo-ACP + 39.9984 Phosphate + 0.00160004 Dimethylbenzimidazole + 0.00160004 Cobinamide + 0.0320793 Peptidoglycan polymer (n-1 subunits) + 40 ADP + 40 H+ + Biomass in the cytosol. GramNegativeBiomass, no gene assigned.
- Prenol-45n teichoic acid-glucose substituted + Peptidoglycan polymer (n-1 subunits) <-> H+ + Undecaprenylphosphate + glycerol teichoic acid (n=45), linked, glucose substituted in the cytosol. Teichoic acid (glucose substituted) export (EC 3.6.3.40), encoded by RP2_S7_assembly.RAST.CDS.1589 or RP2_S7_assembly.RAST.CDS.1589_mRNA.
- Prenol-45n teichoic acid + Peptidoglycan polymer (n-1 subunits) <-> H+ + Undecaprenylphosphate + glycerol teichoic acid (n=45), linked, unsubstituted in the cytosol. Teichoic acid (unsubstituted) export (EC 3.6.3.40), encoded by RP2_S7_assembly.RAST.CDS.1589 or RP2_S7_assembly.RAST.CDS.1589_mRNA.
- Prenol-45n teichoic acid-alanine substituted + Peptidoglycan polymer (n-1 subunits) <-> H+ + Undecaprenylphosphate + glycerol teichoic acid (n=45), linked, D-ala substituted in the cytosol. Teichoic acid (D-alanine substituted) export (EC 3.6.3.40), encoded by RP2_S7_assembly.RAST.CDS.1589 or RP2_S7_assembly.RAST.CDS.1589_mRNA.
- Undecaprenyl-diphospho-N-acetylmuramoyl--N-acetylglucosamine-L-ala-D-glu-meso-2-6-diaminopimeloyl-D-ala-D-ala + Peptidoglycan polymer (n-1 subunits) <-> Bactoprenyl diphosphate + Peptidoglycan polymer (n subunits) in the cytosol. Peptidoglycan subunit synthesis, encoded by RP2_S7_assembly.RAST.CDS.2971 or RP2_S7_assembly.RAST.CDS.3953.
- H2O + 1-tetradec-7-enoyl-sn-glycerol 3-phosphate -> 2 H+ + Glycerol-3-phosphate + tetradecenoate in the cytosol. Lysophospholipase L1 (2-acylglycerophosphotidate, n-C14:1) (periplasm) (EC 3.1.1.5), encoded by RP2_S7_assembly.RAST.CDS.5053 or RP2_S7_assembly.RAST.CDS.5053_mRNA.
- Glycerol-3-phosphate + CDP-1,2-dihexadecanoylglycerol <-> CMP + Phosphatidylglycerophosphate dihexadecanoyl in the cytosol. Phosphatidylglycerol synthase (n-C16:0) (EC 2.7.8.5), encoded by RP2_S7_assembly.RAST.CDS.1736 or RP2_S7_assembly.RAST.CDS.1736_mRNA.
- H2O + Phosphatidylglycerophosphate dihexadecanoyl -> Phosphate + H+ + Phosphatidylglycerol dihexadecanoyl in the cytosol. phosphatidylglycerol phosphate phosphatase (n-C16:0) (EC 3.1.3.27), encoded by (RP2_S7_assembly.RAST.CDS.2395 or RP2_S7_assembly.RAST.CDS.2395_mRNA) or (RP2_S7_assembly.RAST.CDS.303 or RP2_S7_assembly.RAST.CDS.303_mRNA).
- applipoprotein + Phosphatidylglycerol dihexadecanoyl <-> H+ + Lipoprotein + 2-Acyl-sn-glycero-3-phosphoglycerol hexadecanoyl in the cytosol. apolipoprotein N-acyltransferase (phosphatidylglycerol, periplasm), encoded by RP2_S7_assembly.RAST.CDS.2052.
- applipoprotein + phosphatidylethanolamine dihexadecanoyl <-> H+ + Lipoprotein + 2-Acyl-sn-glycero-3-phosphoethanolamine (n-C16:0) in the cytosol. apolipoprotein N-acyltransferase (phosphatidylethanolamine, periplasm), encoded by RP2_S7_assembly.RAST.CDS.2052.
- ATP + Palmitate + 2-Acyl-sn-glycero-3-phosphoethanolamine (n-C16:0) -> PPi + AMP + H+ + phosphatidylethanolamine dihexadecanoyl in the cytosol. 2-acyl-glycerophospho-ethanolamine acyltransferase (n-C16:0) (EC 2.3.1.40), encoded by RP2_S7_assembly.RAST.CDS.3476 or RP2_S7_assembly.RAST.CDS.3476.
- ATP + Palmitate + 2-Acyl-sn-glycero-3-phosphoglycerol hexadecanoyl -> PPi + AMP + H+ + Phosphatidylglycerol dihexadecanoyl in the cytosol. 2-acyl-glycerophospho-glycerol acyltransferase (n-C16:0) (EC 2.3.1.40), encoded by RP2_S7_assembly.RAST.CDS.3476 or RP2_S7_assembly.RAST.CDS.3476.
- H2O + 2-Acyl-sn-glycero-3-phosphoglycerol hexadecanoyl <-> H+ + Palmitate + Glycerophosphoglycerol in the cytosol. Lysophospholipase L2 (2-acylglycerophosphoglycerol, n-C16:0) (EC 3.1.1.5), encoded by RP2_S7_assembly.RAST.CDS.5053 or RP2_S7_assembly.RAST.CDS.5053_mRNA.
- H2O + 2-hexadecanoyl-sn-glycerol 3-phosphate <-> 2 H+ + Glycerol-3-phosphate + Palmitate in the cytosol. Lysophospholipase L2 (2-acylglycerophosphotidate, n-C16:0) (EC 3.1.1.5), encoded by RP2_S7_assembly.RAST.CDS.5053 or RP2_S7_assembly.RAST.CDS.5053_mRNA.
- Glycerol-3-phosphate + CDP-1,2-dioctadec-11-enoylglycerol <-> CMP + Phosphatidylglycerophosphate dioctadec-11-enoyl in the cytosol. Phosphatidylglycerol synthase (n-C18:1) (EC 2.7.8.5), encoded by RP2_S7_assembly.RAST.CDS.1736 or RP2_S7_assembly.RAST.CDS.1736_mRNA.
- H2O + Phosphatidylglycerophosphate dioctadec-11-enoyl -> Phosphate + H+ + Phosphatidylglycerol dioctadec-11-enoyl in the cytosol. phosphatidylglycerol phosphate phosphatase (n-C18:1) (EC 3.1.3.27), encoded by (RP2_S7_assembly.RAST.CDS.2395 or RP2_S7_assembly.RAST.CDS.2395_mRNA) or (RP2_S7_assembly.RAST.CDS.303 or RP2_S7_assembly.RAST.CDS.303_mRNA).
- H2O + 2-octadecanoyl-sn-glycerol 3-phosphate <-> 2 H+ + Glycerol-3-phosphate + ocdca in the cytosol. Lysophospholipase L2 (2-acylglycerophosphotidate, n-C18:0) (EC 3.1.1.5), encoded by RP2_S7_assembly.RAST.CDS.5053 or RP2_S7_assembly.RAST.CDS.5053_mRNA.
- Glycerol-3-phosphate + fa3coa -> CoA + 1-isopentadecanoyl-sn-glycerol 3-phosphate in the cytosol. isopentadecanoyl-glycerol-3-phosphate O-acyltransferase (EC 2.3.1.15), encoded by RP2_S7_assembly.RAST.CDS.4955 or RP2_S7_assembly.RAST.CDS.4955_mRNA.
- H2O + 1-octadecanoyl-sn-glycerol 3-phosphate <-> H+ + Glycerol-3-phosphate + ocdca in the cytosol. Lysophospholipase L1 (2-acylglycerophosphotidate, n-C18:0) (periplasm) (EC 3.1.1.5), encoded by RP2_S7_assembly.RAST.CDS.5053 or RP2_S7_assembly.RAST.CDS.5053_mRNA.
- Glycerol-3-phosphate + CDP-1,2-diisohexadecanoylglycerol <-> CMP + Diisohexadecanoylphosphatidylglycerophosphate in the cytosol. isohexadecanoyl-CDPdiacylglycerol:sn-glycerol-3-phosphate 3-phosphatidyltransferase (EC 2.7.8.5), encoded by RP2_S7_assembly.RAST.CDS.1736 or RP2_S7_assembly.RAST.CDS.1736_mRNA.
- H2O + Diisohexadecanoylphosphatidylglycerophosphate -> Phosphate + H+ + Diisohexadecanoylphosphatidylglycerol in the cytosol. isohexadecanoyl-Phosphatidylglycerophosphate phosphohydrolase (EC 3.1.3.27), encoded by (RP2_S7_assembly.RAST.CDS.2395 or RP2_S7_assembly.RAST.CDS.2395_mRNA) or (RP2_S7_assembly.RAST.CDS.303 or RP2_S7_assembly.RAST.CDS.303_mRNA).
- H2O + 2-hexadec-9-enoyl-sn-glycerol 3-phosphate <-> 2 H+ + Glycerol-3-phosphate + hexadecenoate in the cytosol. Lysophospholipase L2 (2-acylglycerophosphotidate, n-C16:1) (EC 3.1.1.5), encoded by RP2_S7_assembly.RAST.CDS.5053 or RP2_S7_assembly.RAST.CDS.5053_mRNA.
- Glycerol-3-phosphate + Menaquinone 8 -> Glycerone-phosphate + Menaquinol 8 in the cytosol. glycerol-3-phosphate dehydrogenase (menaquinone-8) (EC 1.1.99.5), encoded by (RP2_S7_assembly.RAST.CDS.2945 or RP2_S7_assembly.RAST.CDS.2945_mRNA) or ((RP2_S7_assembly.RAST.CDS.1407 or RP2_S7_assembly.RAST.CDS.1407_mRNA) and (RP2_S7_assembly.RAST.CDS.1408 or RP2_S7_assembly.RAST.CDS.1408_mRNA)).
- H2O + Glycerone-phosphate -> Phosphate + Glycerone in the cytosol. Glycerone phosphate phosphohydrolase (alkaline optimum) (EC 3.1.3.1, 3.1.3.2), encoded by RP2_S7_assembly.RAST.CDS.2442 or RP2_S7_assembly.RAST.CDS.2442_mRNA or RP2_S7_assembly.RAST.CDS.273 or RP2_S7_assembly.RAST.CDS.273_mRNA.
- Fumarate + Menaquinol 8 <-> Succinate + Menaquinone 8 in the cytosol. fumarate reductase (EC 1.3.99.1), encoded by ((RP2_S7_assembly.RAST.CDS.2001 or RP2_S7_assembly.RAST.CDS.2001_mRNA) and (RP2_S7_assembly.RAST.CDS.2000 or RP2_S7_assembly.RAST.CDS.2000_mRNA) and (RP2_S7_assembly.RAST.CDS.2002 or RP2_S7_assembly.RAST.CDS.2002_mRNA) and (RP2_S7_assembly.RAST.CDS.1999 or RP2_S7_assembly.RAST.CDS.1999_mRNA)) or ((RP2_S7_assembly.RAST.CDS.5086 or RP2_S7_assembly.RAST.CDS.5086_mRNA) and (RP2_S7_assembly.RAST.CDS.5087 or RP2_S7_assembly.RAST.CDS.5087_mRNA) and (RP2_S7_assembly.RAST.CDS.5084 or RP2_S7_assembly.RAST.CDS.5084_mRNA)).
- 3 Fumarate + ProtoporphyrinogenIX <-> 3 Succinate + Protoporphyrin in the cytosol. protoporphyrinogen oxidase (anaerobic) (EC 1.3.3.4), encoded by (RP2_S7_assembly.RAST.CDS.5077 or RP2_S7_assembly.RAST.CDS.5077_mRNA) or RP2_S7_assembly.RAST.CDS.5077.
- Fumarate + 2-Demethylmenaquinol 8 <-> Succinate + 2-Demethylmenaquinone 8 in the cytosol. fumarate reductase (EC 1.3.99.1), encoded by ((RP2_S7_assembly.RAST.CDS.2001 or RP2_S7_assembly.RAST.CDS.2001_mRNA) and (RP2_S7_assembly.RAST.CDS.2000 or RP2_S7_assembly.RAST.CDS.2000_mRNA) and (RP2_S7_assembly.RAST.CDS.2002 or RP2_S7_assembly.RAST.CDS.2002_mRNA) and (RP2_S7_assembly.RAST.CDS.1999 or RP2_S7_assembly.RAST.CDS.1999_mRNA)) or ((RP2_S7_assembly.RAST.CDS.5086 or RP2_S7_assembly.RAST.CDS.5086_mRNA) and (RP2_S7_assembly.RAST.CDS.5087 or RP2_S7_assembly.RAST.CDS.5087_mRNA) and (RP2_S7_assembly.RAST.CDS.5084 or RP2_S7_assembly.RAST.CDS.5084_mRNA)).
- Succinate + H+ + Cystathionine <-> L-Cysteine + O-Succinyl-L-homoserine in the cytosol. O-Succinyl-L-homoserine succinate-lyase (adding cysteine) (EC 2.5.1.48), encoded by RP2_S7_assembly.RAST.CDS.4833 or RP2_S7_assembly.RAST.CDS.4833_mRNA.
- H2O + Gly-Cys <-> Glycine + L-Cysteine in the cytosol. Gly-Cys aminopeptidase (EC 3.4.11.2), encoded by (RP2_S7_assembly.RAST.CDS.2817 or RP2_S7_assembly.RAST.CDS.2817_mRNA or RP2_S7_assembly.RAST.CDS.3936 or RP2_S7_assembly.RAST.CDS.3936_mRNA) or (RP2_S7_assembly.RAST.CDS.4569 or RP2_S7_assembly.RAST.CDS.4569_mRNA) or (RP2_S7_assembly.RAST.CDS.3712 or RP2_S7_assembly.RAST.CDS.3712_mRNA) or RP2_S7_assembly.RAST.CDS.3599 or (RP2_S7_assembly.RAST.CDS.4757 or RP2_S7_assembly.RAST.CDS.4757_mRNA) or RP2_S7_assembly.RAST.CDS.3599.
- H2O + gly-asp-L <-> Glycine + L-Aspartate in the cytosol. aminopeptidase (EC 3.4.13.18), encoded by (RP2_S7_assembly.RAST.CDS.2817 or RP2_S7_assembly.RAST.CDS.2817_mRNA or RP2_S7_assembly.RAST.CDS.3936 or RP2_S7_assembly.RAST.CDS.3936_mRNA) or (RP2_S7_assembly.RAST.CDS.4569 or RP2_S7_assembly.RAST.CDS.4569_mRNA) or (RP2_S7_assembly.RAST.CDS.3712 or RP2_S7_assembly.RAST.CDS.3712_mRNA) or RP2_S7_assembly.RAST.CDS.3599 or (RP2_S7_assembly.RAST.CDS.4757 or RP2_S7_assembly.RAST.CDS.4757_mRNA) or RP2_S7_assembly.RAST.CDS.3599.
- H2O + Gly-Phe <-> Glycine + L-Phenylalanine in the cytosol. Gly-Phe aminopeptidase (EC 3.4.11.2), encoded by (RP2_S7_assembly.RAST.CDS.2817 or RP2_S7_assembly.RAST.CDS.2817_mRNA or RP2_S7_assembly.RAST.CDS.3936 or RP2_S7_assembly.RAST.CDS.3936_mRNA) or (RP2_S7_assembly.RAST.CDS.4569 or RP2_S7_assembly.RAST.CDS.4569_mRNA) or (RP2_S7_assembly.RAST.CDS.3712 or RP2_S7_assembly.RAST.CDS.3712_mRNA) or RP2_S7_assembly.RAST.CDS.3599 or (RP2_S7_assembly.RAST.CDS.4757 or RP2_S7_assembly.RAST.CDS.4757_mRNA) or RP2_S7_assembly.RAST.CDS.3599.
- H2O + L-alanylglycine <-> Glycine + L-Alanine in the cytosol. aminopeptidase (EC 3.4.13.18), encoded by (RP2_S7_assembly.RAST.CDS.2817 or RP2_S7_assembly.RAST.CDS.2817_mRNA or RP2_S7_assembly.RAST.CDS.3936 or RP2_S7_assembly.RAST.CDS.3936_mRNA) or (RP2_S7_assembly.RAST.CDS.4569 or RP2_S7_assembly.RAST.CDS.4569_mRNA) or (RP2_S7_assembly.RAST.CDS.3712 or RP2_S7_assembly.RAST.CDS.3712_mRNA) or RP2_S7_assembly.RAST.CDS.3599 or (RP2_S7_assembly.RAST.CDS.4757 or RP2_S7_assembly.RAST.CDS.4757_mRNA) or RP2_S7_assembly.RAST.CDS.3599.
- H2O + Gly-Tyr <-> Glycine + L-Tyrosine in the cytosol. Gly-Try aminopeptidase (EC 3.4.11.2), encoded by (RP2_S7_assembly.RAST.CDS.2817 or RP2_S7_assembly.RAST.CDS.2817_mRNA or RP2_S7_assembly.RAST.CDS.3936 or RP2_S7_assembly.RAST.CDS.3936_mRNA) or (RP2_S7_assembly.RAST.CDS.4569 or RP2_S7_assembly.RAST.CDS.4569_mRNA) or (RP2_S7_assembly.RAST.CDS.3712 or RP2_S7_assembly.RAST.CDS.3712_mRNA) or RP2_S7_assembly.RAST.CDS.3599 or (RP2_S7_assembly.RAST.CDS.4757 or RP2_S7_assembly.RAST.CDS.4757_mRNA) or RP2_S7_assembly.RAST.CDS.3599.
- H2O + Gly-Gln <-> Glycine + L-Glutamine in the cytosol. aminopeptidase (EC 3.4.13.18), encoded by (RP2_S7_assembly.RAST.CDS.2817 or RP2_S7_assembly.RAST.CDS.2817_mRNA or RP2_S7_assembly.RAST.CDS.3936 or RP2_S7_assembly.RAST.CDS.3936_mRNA) or (RP2_S7_assembly.RAST.CDS.4569 or RP2_S7_assembly.RAST.CDS.4569_mRNA) or (RP2_S7_assembly.RAST.CDS.3712 or RP2_S7_assembly.RAST.CDS.3712_mRNA) or RP2_S7_assembly.RAST.CDS.3599 or (RP2_S7_assembly.RAST.CDS.4757 or RP2_S7_assembly.RAST.CDS.4757_mRNA) or RP2_S7_assembly.RAST.CDS.3599.
- H2O + gly-glu-L <-> L-Glutamate + Glycine in the cytosol. methionyl aminopeptidase, encoded by (RP2_S7_assembly.RAST.CDS.2817 or RP2_S7_assembly.RAST.CDS.2817_mRNA or RP2_S7_assembly.RAST.CDS.3936 or RP2_S7_assembly.RAST.CDS.3936_mRNA) or (RP2_S7_assembly.RAST.CDS.4569 or RP2_S7_assembly.RAST.CDS.4569_mRNA) or (RP2_S7_assembly.RAST.CDS.3712 or RP2_S7_assembly.RAST.CDS.3712_mRNA) or RP2_S7_assembly.RAST.CDS.3599 or (RP2_S7_assembly.RAST.CDS.4757 or RP2_S7_assembly.RAST.CDS.4757_mRNA) or RP2_S7_assembly.RAST.CDS.3599.
- ATP + L-Glutamate + 10-Formyltetrahydrofolate -> ADP + Phosphate + H+ + 10-Formyl-THF-L-glutamate in the cytosol. 10-Formyltetrahydrofolate:L-glutamate ligase (ADP-forming) (EC 6.3.2.12, 6.3.2.17), encoded by RP2_S7_assembly.RAST.CDS.1340 and RP2_S7_assembly.RAST.CDS.1340.
- 0.388589 L-Glutamate + 27.685 H2O + 35.595 ATP + 0.904338 Glycine + 0.759012 L-Alanine + 0.506271 L-Lysine + 0.356206 L-Aspartate + 0.437557 L-Arginine + 0.388589 L-Glutamine + 0.318295 L-Serine + 0.226677 L-Methionine + 0.0837204 L-Tryptophan + 0.274066 L-Phenylalanine + 0.21404 L-Tyrosine + 0.135058 L-Cysteine + 0.665814 L-Leucine + 0.140587 L-Histidine + 0.326983 L-Proline + 0.356206 L-Asparagine + 0.624744 L-Valine + 0.374372 L-Threonine + 0.428869 L-Isoleucine -> Protein + 35.595 ADP + 35.595 Phosphate + 35.595 H+ in the cytosol. Protein synthesis (B. subtilis), encoded by (RP2_S7_assembly.RAST.CDS.5207 or RP2_S7_assembly.RAST.CDS.5207_mRNA) and (RP2_S7_assembly.RAST.CDS.5197 or RP2_S7_assembly.RAST.CDS.5197_mRNA) and (RP2_S7_assembly.RAST.CDS.5212 or RP2_S7_assembly.RAST.CDS.5212_mRNA) and (RP2_S7_assembly.RAST.CDS.1241 or RP2_S7_assembly.RAST.CDS.1241_mRNA) and (RP2_S7_assembly.RAST.CDS.4506 or RP2_S7_assembly.RAST.CDS.4506_mRNA) and RP2_S7_assembly.RAST.CDS.31 and (RP2_S7_assembly.RAST.CDS.4748 or RP2_S7_assembly.RAST.CDS.4748_mRNA) and (RP2_S7_assembly.RAST.CDS.1239 or RP2_S7_assembly.RAST.CDS.1239_mRNA) and (RP2_S7_assembly.RAST.CDS.5206 or RP2_S7_assembly.RAST.CDS.5206_mRNA) and (RP2_S7_assembly.RAST.CDS.5204 or RP2_S7_assembly.RAST.CDS.5204_mRNA) and RP2_S7_assembly.RAST.CDS.5213 and (RP2_S7_assembly.RAST.CDS.1758 or RP2_S7_assembly.RAST.CDS.1758_mRNA) and (RP2_S7_assembly.RAST.CDS.5193 or RP2_S7_assembly.RAST.CDS.5193_mRNA) and RP2_S7_assembly.RAST.CDS.2724 and (RP2_S7_assembly.RAST.CDS.5158 or RP2_S7_assembly.RAST.CDS.5158_mRNA) and (RP2_S7_assembly.RAST.CDS.3935 or RP2_S7_assembly.RAST.CDS.3935_mRNA) and (RP2_S7_assembly.RAST.CDS.5200 or RP2_S7_assembly.RAST.CDS.5200_mRNA) and (RP2_S7_assembly.RAST.CDS.4503 or RP2_S7_assembly.RAST.CDS.4503_mRNA) and (RP2_S7_assembly.RAST.CDS.4461 or RP2_S7_assembly.RAST.CDS.4461_mRNA) and (RP2_S7_assembly.RAST.CDS.2983 or RP2_S7_assembly.RAST.CDS.2983_mRNA or RP2_S7_assembly.RAST.CDS.4237 or RP2_S7_assembly.RAST.CDS.4237_mRNA) and (RP2_S7_assembly.RAST.CDS.3012 or RP2_S7_assembly.RAST.CDS.3012_mRNA) and (RP2_S7_assembly.RAST.CDS.3111 or RP2_S7_assembly.RAST.CDS.3111_mRNA) and (RP2_S7_assembly.RAST.CDS.5188 or RP2_S7_assembly.RAST.CDS.5188_mRNA) and (RP2_S7_assembly.RAST.CDS.5208 or RP2_S7_assembly.RAST.CDS.5208_mRNA) and (RP2_S7_assembly.RAST.CDS.2783 or RP2_S7_assembly.RAST.CDS.2783_mRNA) and (RP2_S7_assembly.RAST.CDS.5194 or RP2_S7_assembly.RAST.CDS.5194_mRNA) and (RP2_S7_assembly.RAST.CDS.5195 or RP2_S7_assembly.RAST.CDS.5195_mRNA) and (RP2_S7_assembly.RAST.CDS.1766 or RP2_S7_assembly.RAST.CDS.1766_mRNA) and (RP2_S7_assembly.RAST.CDS.3089 or RP2_S7_assembly.RAST.CDS.3089_mRNA) and (RP2_S7_assembly.RAST.CDS.2782 or RP2_S7_assembly.RAST.CDS.2782_mRNA) and (RP2_S7_assembly.RAST.CDS.1507 or RP2_S7_assembly.RAST.CDS.1507_mRNA) and (RP2_S7_assembly.RAST.CDS.5199 or RP2_S7_assembly.RAST.CDS.5199_mRNA) and (RP2_S7_assembly.RAST.CDS.5192 or RP2_S7_assembly.RAST.CDS.5192_mRNA) and (RP2_S7_assembly.RAST.CDS.3196 or RP2_S7_assembly.RAST.CDS.3196_mRNA) and (RP2_S7_assembly.RAST.CDS.1028 or RP2_S7_assembly.RAST.CDS.1028_mRNA) and (RP2_S7_assembly.RAST.CDS.5203 or RP2_S7_assembly.RAST.CDS.5203_mRNA) and (RP2_S7_assembly.RAST.CDS.5189 or RP2_S7_assembly.RAST.CDS.5189_mRNA) and (RP2_S7_assembly.RAST.CDS.1240 or RP2_S7_assembly.RAST.CDS.1240_mRNA) and (RP2_S7_assembly.RAST.CDS.3677 or RP2_S7_assembly.RAST.CDS.3677_mRNA) and (RP2_S7_assembly.RAST.CDS.2243 or RP2_S7_assembly.RAST.CDS.2243_mRNA or RP2_S7_assembly.RAST.CDS.3391 or RP2_S7_assembly.RAST.CDS.3391_mRNA) and (RP2_S7_assembly.RAST.CDS.3916 or RP2_S7_assembly.RAST.CDS.3916_mRNA) and (RP2_S7_assembly.RAST.CDS.5205 or RP2_S7_assembly.RAST.CDS.5205_mRNA) and (RP2_S7_assembly.RAST.CDS.4371 or RP2_S7_assembly.RAST.CDS.4371_mRNA) and (RP2_S7_assembly.RAST.CDS.2058 or RP2_S7_assembly.RAST.CDS.2058_mRNA) and (RP2_S7_assembly.RAST.CDS.5159 or RP2_S7_assembly.RAST.CDS.5159_mRNA) and RP2_S7_assembly.RAST.CDS.4505 and (RP2_S7_assembly.RAST.CDS.5196 or RP2_S7_assembly.RAST.CDS.5196_mRNA) and (RP2_S7_assembly.RAST.CDS.3052 or RP2_S7_assembly.RAST.CDS.3052_mRNA) and (RP2_S7_assembly.RAST.CDS.5222 or RP2_S7_assembly.RAST.CDS.5222_mRNA) and (RP2_S7_assembly.RAST.CDS.5211 or RP2_S7_assembly.RAST.CDS.5211_mRNA) and (RP2_S7_assembly.RAST.CDS.1437 or RP2_S7_assembly.RAST.CDS.1437_mRNA) and (RP2_S7_assembly.RAST.CDS.4111 or RP2_S7_assembly.RAST.CDS.4111_mRNA) and (RP2_S7_assembly.RAST.CDS.5201 or RP2_S7_assembly.RAST.CDS.5201_mRNA) and RP2_S7_assembly.RAST.CDS.2725 and (RP2_S7_assembly.RAST.CDS.4109 or RP2_S7_assembly.RAST.CDS.4109_mRNA) and (RP2_S7_assembly.RAST.CDS.5215 or RP2_S7_assembly.RAST.CDS.5215_mRNA) and (RP2_S7_assembly.RAST.CDS.5198 or RP2_S7_assembly.RAST.CDS.5198_mRNA) and (RP2_S7_assembly.RAST.CDS.4567 or RP2_S7_assembly.RAST.CDS.4567_mRNA) and (RP2_S7_assembly.RAST.CDS.2329 or RP2_S7_assembly.RAST.CDS.5210) and (RP2_S7_assembly.RAST.CDS.5161 or RP2_S7_assembly.RAST.CDS.5161_mRNA) and (RP2_S7_assembly.RAST.CDS.3013 or RP2_S7_assembly.RAST.CDS.3013_mRNA) and (RP2_S7_assembly.RAST.CDS.1238 or RP2_S7_assembly.RAST.CDS.1238_mRNA) and (RP2_S7_assembly.RAST.CDS.1243 or RP2_S7_assembly.RAST.CDS.1243_mRNA) and (RP2_S7_assembly.RAST.CDS.5160 or RP2_S7_assembly.RAST.CDS.5160_mRNA) and (RP2_S7_assembly.RAST.CDS.1271 or RP2_S7_assembly.RAST.CDS.1271_mRNA) and (RP2_S7_assembly.RAST.CDS.5191 or RP2_S7_assembly.RAST.CDS.5191_mRNA) and (RP2_S7_assembly.RAST.CDS.2278 or RP2_S7_assembly.RAST.CDS.2278_mRNA) and (RP2_S7_assembly.RAST.CDS.3053 or RP2_S7_assembly.RAST.CDS.3053_mRNA) and (RP2_S7_assembly.RAST.CDS.3710 or RP2_S7_assembly.RAST.CDS.3710_mRNA) and (RP2_S7_assembly.RAST.CDS.2330 or RP2_S7_assembly.RAST.CDS.4835) and (RP2_S7_assembly.RAST.CDS.5190 or RP2_S7_assembly.RAST.CDS.5190_mRNA) and (RP2_S7_assembly.RAST.CDS.3088 or RP2_S7_assembly.RAST.CDS.3088_mRNA) and RP2_S7_assembly.RAST.CDS.5202 and (RP2_S7_assembly.RAST.CDS.4458 or RP2_S7_assembly.RAST.CDS.4458_mRNA).
- H2O + ala-L-glu-L <-> L-Glutamate + L-Alanine in the cytosol. methionyl aminopeptidase, encoded by (RP2_S7_assembly.RAST.CDS.2817 or RP2_S7_assembly.RAST.CDS.2817_mRNA or RP2_S7_assembly.RAST.CDS.3936 or RP2_S7_assembly.RAST.CDS.3936_mRNA) or (RP2_S7_assembly.RAST.CDS.4569 or RP2_S7_assembly.RAST.CDS.4569_mRNA) or (RP2_S7_assembly.RAST.CDS.3712 or RP2_S7_assembly.RAST.CDS.3712_mRNA) or RP2_S7_assembly.RAST.CDS.3599 or (RP2_S7_assembly.RAST.CDS.4757 or RP2_S7_assembly.RAST.CDS.4757_mRNA) or RP2_S7_assembly.RAST.CDS.3599.
- L-Glutamate + H+ + L-3-Cyanoalanine -> H2O + CO2 + gamma-Glutamyl-3-aminopropiononitrile in the cytosol. gamma glutamyltranspeptidase family protein (EC 2.3.2.2), encoded by RP2_S7_assembly.RAST.CDS.2931 or RP2_S7_assembly.RAST.CDS.3829.
- H2O + ala-L-Thr-L <-> L-Alanine + L-Threonine in the cytosol. methionyl aminopeptidase, encoded by (RP2_S7_assembly.RAST.CDS.2817 or RP2_S7_assembly.RAST.CDS.2817_mRNA or RP2_S7_assembly.RAST.CDS.3936 or RP2_S7_assembly.RAST.CDS.3936_mRNA) or (RP2_S7_assembly.RAST.CDS.4569 or RP2_S7_assembly.RAST.CDS.4569_mRNA) or (RP2_S7_assembly.RAST.CDS.3712 or RP2_S7_assembly.RAST.CDS.3712_mRNA) or RP2_S7_assembly.RAST.CDS.3599 or (RP2_S7_assembly.RAST.CDS.4757 or RP2_S7_assembly.RAST.CDS.4757_mRNA) or RP2_S7_assembly.RAST.CDS.3599.
- H2O + Ala-Gln <-> L-Alanine + L-Glutamine in the cytosol. aminopeptidase (EC 3.4.13.18), encoded by (RP2_S7_assembly.RAST.CDS.4569 or RP2_S7_assembly.RAST.CDS.4569_mRNA) or (RP2_S7_assembly.RAST.CDS.3712 or RP2_S7_assembly.RAST.CDS.3712_mRNA) or (RP2_S7_assembly.RAST.CDS.4757 or RP2_S7_assembly.RAST.CDS.4757_mRNA).
- H2O + ala-L-asp-L <-> L-Alanine + L-Aspartate in the cytosol. aminopeptidase (EC 3.4.13.18), encoded by (RP2_S7_assembly.RAST.CDS.2817 or RP2_S7_assembly.RAST.CDS.2817_mRNA or RP2_S7_assembly.RAST.CDS.3936 or RP2_S7_assembly.RAST.CDS.3936_mRNA) or (RP2_S7_assembly.RAST.CDS.4569 or RP2_S7_assembly.RAST.CDS.4569_mRNA) or (RP2_S7_assembly.RAST.CDS.3712 or RP2_S7_assembly.RAST.CDS.3712_mRNA) or RP2_S7_assembly.RAST.CDS.3599 or (RP2_S7_assembly.RAST.CDS.4757 or RP2_S7_assembly.RAST.CDS.4757_mRNA) or RP2_S7_assembly.RAST.CDS.3599.
- H2O + Ala-His <-> L-Alanine + L-Histidine in the cytosol. aminopeptidase (EC 3.4.13.18), encoded by (RP2_S7_assembly.RAST.CDS.2817 or RP2_S7_assembly.RAST.CDS.2817_mRNA or RP2_S7_assembly.RAST.CDS.3936 or RP2_S7_assembly.RAST.CDS.3936_mRNA) or (RP2_S7_assembly.RAST.CDS.4569 or RP2_S7_assembly.RAST.CDS.4569_mRNA) or (RP2_S7_assembly.RAST.CDS.3712 or RP2_S7_assembly.RAST.CDS.3712_mRNA) or RP2_S7_assembly.RAST.CDS.3599 or (RP2_S7_assembly.RAST.CDS.4757 or RP2_S7_assembly.RAST.CDS.4757_mRNA) or RP2_S7_assembly.RAST.CDS.3599.